KBase model GCF_000067165.1: Valine, leucine and isoleucine degradation
Organism: Sorangium cellulosum So ce56
26 reactions and 38 genes.
The model file names no subsystems; reactions are grouped by the subsystem or pathway that their identifiers have in BiGG, VMH, KEGG or MetaCyc, so a group may be only a fragment of its pathway.

1. Propanoyl-CoA:carbon-dioxide ligase (ADP-forming) (rxn01355_c0), EC 6.4.1.3
   ATP + Propionyl-CoA + H2CO3 → ADP + Phosphate + H+ + D-methylmalonyl-CoA  (cytosol)
   Genes: SCE_RS16865 or SCE_RS16870
   KEGG R01859

2. Methylmalonyl-CoA epimerase (rxn01996_c0), EC 5.1.99.1
   L-methylmalonyl-CoA ⇌ D-methylmalonyl-CoA  (cytosol)
   Genes: SCE_RS13915
   KEGG R02765

3. (2S,3S)-3-hydroxy-2-methylbutanoyl-CoA:NAD+ oxidoreductase (rxn02933_c0), EC 1.1.1.178, 1.1.1.35
   NAD + 2-methyl-3-hydroxy-butyryl-CoA ⇌ NADH + H+ + 2-Methylacetoacetyl-CoA  (cytosol)
   Genes: SCE_RS00245 and SCE_RS40470 and SCE_RS38710 and SCE_RS01305
   KEGG R04203

4. acetyl-CoA:propanoyl-CoA 2-C-acetyltransferase (rxn00676_c0), EC 2.3.1.16, 2.3.1.9
   Acetyl-CoA + Propionyl-CoA ⇌ CoA + 2-Methylacetoacetyl-CoA  (cytosol)
   Genes: SCE_RS39200 and SCE_RS38705 and SCE_RS36435 and SCE_RS01950
   KEGG R00927

5. 2-methylpropanoyl-CoA:enzyme N6-(dihydrolipoyl)lysine S-(2-methylpropanoyl)transferase (rxn01925_c0), EC 2.3.1.168
   Dihydrolipoamide + Isobutyryl-CoA ⇌ CoA + S-(2-Methylpropionyl)-dihydrolipoamide  (cytosol)
   Genes: SCE_RS08090 and SCE_RS33785
   KEGG R02662

6. rxn07431 (rxn07431_c0), EC 1.2.4.4
   Lipoamide + 2-Methyl-1-hydroxypropyl-TPP ⇌ TPP + S-(2-Methylpropionyl)-dihydrolipoamide  (cytosol)
   Genes: SCE_RS08095 and SCE_RS08100
   KEGG R07600

7. rxn07434 (rxn07434_c0), EC 1.2.4.4
   TPP + H+ + 3MOP → CO2 + 2-Methyl-1-hydroxybutyl-TPP  (cytosol)
   Genes: SCE_RS08095 and SCE_RS08100
   KEGG R07603

8. rxn07435 (rxn07435_c0), EC 1.2.4.4
   Lipoamide + 2-Methyl-1-hydroxybutyl-TPP ⇌ TPP + S-(2-Methylbutanoyl)-dihydrolipoamide-E  (cytosol)
   Genes: SCE_RS08095 and SCE_RS08100
   KEGG R07604

9. rxn07433 (rxn07433_c0), EC 1.2.4.4
   Lipoamide + 3-Methyl-1-hydroxybutyl-TPP ⇌ TPP + S-(3-Methylbutanoyl)-dihydrolipoamide-E  (cytosol)
   Genes: SCE_RS08095 and SCE_RS08100
   KEGG R07602

10. rxn07430 (rxn07430_c0), EC 1.2.4.4
   TPP + H+ + 3-Methyl-2-oxobutanoate → CO2 + 2-Methyl-1-hydroxypropyl-TPP  (cytosol)
   Genes: SCE_RS08095 and SCE_RS08100
   KEGG R07599

11. rxn07432 (rxn07432_c0), EC 1.2.4.4
   TPP + H+ + 4MOP ⇌ CO2 + 3-Methyl-1-hydroxybutyl-TPP  (cytosol)
   Genes: SCE_RS08095 and SCE_RS08100
   KEGG R07601

12. 3-methylbutanoyl-CoA:enzyme N6-(dihydrolipoyl)lysine S-(3-methylbutanoyl)transferase (rxn06586_c0), EC 2.3.1.168
   Dihydrolipoamide + Isovaleryl-CoA ⇌ CoA + S-(3-Methylbutanoyl)-dihydrolipoamide-E  (cytosol)
   Genes: SCE_RS08090 and SCE_RS33785
   KEGG R04097

13. (S)-2-methylbutanoyl-CoA:enzyme N6-(dihydrolipoyl)lysine S-(2-methylbutanoyl)transferase (rxn06335_c0), EC 2.3.1.168
   Dihydrolipoamide + 2-Methylbutyryl-CoA ⇌ CoA + S-(2-Methylbutanoyl)-dihydrolipoamide-E  (cytosol)
   Genes: SCE_RS08090 and SCE_RS33785
   KEGG R03174

14. (S)-3-Hydroxy-3-methylglutaryl-CoA hydro-lyase (trans-3-methylglutaconyl-CoA-forming) (rxn01504_c0), EC 4.2.1.18
   HMG-CoA ⇌ H2O + 3-Methylglutaconyl-CoA  (cytosol)
   Genes: SCE_RS09180 and SCE_RS16300 and SCE_RS44230
   KEGG R02085

15. 3-Methylcrotonoyl-CoA:carbon-dioxide ligase (ADP-forming) (rxn02889_c0), EC 6.4.1.4
   ATP + H2CO3 + Dimethylacryloyl-CoA ⇌ ADP + Phosphate + H+ + 3-Methylglutaconyl-CoA  (cytosol)
   Genes: (SCE_RS44780 and SCE_RS24820 and SCE_RS48425) or SCE_RS13300
   KEGG R04138

16. L-Isoleucine:2-oxoglutarate aminotransferase (rxn01575_c0), EC 2.6.1.42
   2-Oxoglutarate + L-Isoleucine ⇌ L-Glutamate + 3MOP  (cytosol)
   Genes: SCE_RS01315 and SCE_RS00905 and SCE_RS30890
   KEGG R02199

17. L-Valine:2-oxoglutarate aminotransferase (rxn00903_c0), EC 2.6.1.42, 2.6.1.6
   2-Oxoglutarate + L-Valine ⇌ L-Glutamate + 3-Methyl-2-oxobutanoate  (cytosol)
   Genes: SCE_RS01315 and SCE_RS00905 and SCE_RS30890
   KEGG R01214

18. L-Leucine:2-oxoglutarate aminotransferase (rxn00806_c0), EC 2.6.1.42, 2.6.1.6, 2.6.1.67
   2-Oxoglutarate + L-Leucine ⇌ L-Glutamate + 4MOP  (cytosol)
   Genes: SCE_RS01315 and SCE_RS00905 and SCE_RS30890
   KEGG R01090

19. L-leucine:NAD+ oxidoreductase(deaminating) (rxn00804_c0), EC 1.4.1.9
   H2O + NAD + L-Leucine ⇌ NADH + NH3 + H+ + 4MOP  (cytosol)
   Genes: SCE_RS31880
   KEGG R01088

20. L-Valine:NAD+ oxidoreductase(deaminating) (rxn01045_c0), EC 1.4.1.-, 1.4.1.23, 1.4.1.9
   H2O + NAD + L-Valine ⇌ NADH + NH3 + H+ + 3-Methyl-2-oxobutanoate  (cytosol)
   Genes: SCE_RS31880
   KEGG R01434

21. (S)-3-Hydroxyisobutyryl-CoA hydro-lyase (rxn02949_c0), EC 4.2.1.17
   H2O + Methacrylyl-CoA ⇌ (S)-3-Hydroxyisobutyryl-CoA  (cytosol)
   Genes: SCE_RS30455 and SCE_RS00245 and SCE_RS35410 and SCE_RS16295 and SCE_RS10245
   KEGG R04224

22. (2S,3S)-3-Hydroxy-2-methylbutanoyl-CoA hydro-liase (rxn02934_c0), EC 4.2.1.17
   2-methyl-3-hydroxy-butyryl-CoA ⇌ H2O + Tiglyl-CoA  (cytosol)
   Genes: (SCE_RS30455 and SCE_RS00245 and SCE_RS35410 and SCE_RS16295 and SCE_RS10245) or SCE_RS38710
   KEGG R04204

23. Branched-chain acyl-CoA dehydrogenase (rxn02270_c0), EC 1.3.99.12
   FADH2 + Tiglyl-CoA → FAD + H+ + 2-Methylbutyryl-CoA  (cytosol)
   Genes: (SCE_RS49015 and SCE_RS50205) or SCE_RS29595

24. 3-Methylbutanoyl-CoA:(acceptor) 2,3-oxidoreductase (rxn02866_c0), EC 1.3.8.4, 1.3.99.10, 1.3.99.3
   FADH2 + Dimethylacryloyl-CoA → FAD + H+ + Isovaleryl-CoA  (cytosol)
   Genes: SCE_RS47255 and SCE_RS35420
   KEGG R04095

25. L-Alanine:3-oxopropanoate aminotransferase (rxn02925_c0), EC 2.6.1.18
   L-Alanine + 3-Oxo-2-methylpropanoate ⇌ Pyruvate + L-3-Amino-isobutyrate  (cytosol)
   Genes: SCE_RS32910
   KEGG R04187

26. (R)-Methylmalonyl-CoA CoA-carbonylmutase (rxn00602_c0), EC 5.4.99.2
   L-methylmalonyl-CoA ⇌ Succinyl-CoA  (cytosol)
   Genes: SCE_RS38680 and SCE_RS13920
   KEGG R00833

Genes: SCE_RS08095, SCE_RS08100, SCE_RS49015, SCE_RS50205, SCE_RS29595, SCE_RS16865, SCE_RS16870, SCE_RS00245, SCE_RS40470, SCE_RS38710, SCE_RS01305, SCE_RS08090, SCE_RS33785, SCE_RS09180, SCE_RS16300, SCE_RS44230, SCE_RS01315, SCE_RS00905, SCE_RS30890, SCE_RS31880, SCE_RS30455, SCE_RS35410, SCE_RS16295, SCE_RS10245, SCE_RS13915, SCE_RS47255, SCE_RS35420, SCE_RS32910, SCE_RS38680, SCE_RS13920, SCE_RS44780, SCE_RS24820, SCE_RS48425, SCE_RS13300, SCE_RS39200, SCE_RS38705, SCE_RS36435, SCE_RS01950